Lysine biosynthesis in Pyramidobacter piscolens W5455
Subsystem of EMBL GEMs Pyramidobacter piscolens W5455, a genome-scale metabolic model of Pyramidobacter piscolens W5455. It holds 4 reactions and 3 genes.
The model file names no subsystems; reactions are grouped by the subsystem or pathway that their identifiers have in BiGG, VMH, KEGG or MetaCyc, so a group may be only a fragment of its pathway.

1. Dihydrodipicolinate reductase (NADH) reversible (DHDPRx_r), EC 1.3.1.26
   2,3-Dihydrodipicolinate + H+ + Nicotinamide adenine dinucleotide - reduced ⇌ Nicotinamide adenine dinucleotide + 2,3,4,5-Tetrahydrodipicolinate  (cytosol)
   Genes: WP_009166073.1

2. L-2,3,4,5-tetrahydrodipicolinate N2-acetyltransferase (THPAT), EC 2.3.1.89
   Acetyl-CoA + H2O + 2,3,4,5-Tetrahydrodipicolinate → Coenzyme A + N-Acetyl-L-2-amino-6-oxopimelate  (cytosol)
   Genes: dapD [WP_009166072_1]

3. E N-acetyl-L,L-diaminopimelate aminotransferase (ADAPAT), EC 2.6.1.-
   L-Glutamate + N-Acetyl-L-2-amino-6-oxopimelate ⇌ 2-Oxoglutarate + N6-Acetyl-LL-2,6-diaminoheptanedioate  (cytosol)

4. N-acetyl-L,L-diaminopimelate deacetylase (DAPDA), EC 3.5.1.47
   H2O + N6-Acetyl-LL-2,6-diaminoheptanedioate ⇌ LL-2,6-Diaminoheptanedioate + Acetate  (cytosol)
   Genes: WP_083798316.1